A KEGG organism pathway
Organism: Streptomyces sp. WP-1 (Prokaryotes > Bacteria > Actinomycetota > Streptomyces)
Projected from a reference pathway through KEGG orthologs, so not all of it need apply to this organism.
Only part of this genome's gene assignments is listed here.

[Reactions]
  D-Arginine => D-Ornithine. D-Arginine + H2O <=> D-Ornithine + Urea (R02458, EC 3.5.3.10). Catalysed by guanidinobutyrase / D-arginase: speB (QHG49_22380).
  L-Alanine <=> D-Alanine (R00401, EC 5.1.1.1). Catalysed by alanine racemase: alr (QHG49_14455).
  D-Glutamine => D-Glutamate. D-Glutamine + H2O <=> D-Glutamate + Ammonia (R01579, EC 3.5.1.2). Catalysed by phosphoribosylformylglycinamidine synthase subunit PurQ / glutaminase: purQ (QHG49_18435).
  D-Glutamate => UDP-N-acetylmuramoyl-L-alanyl-D-glutamate. ATP + UDP-N-acetylmuramoyl-L-alanine + D-Glutamate <=> ADP + Orthophosphate + UDP-N-acetylmuramoyl-L-alanyl-D-glutamate (R02783, EC 6.3.2.9). Catalysed by UDP-N-acetylmuramoylalanine--D-glutamate ligase: murD (QHG49_25735).
  L-Glutamate <=> D-Glutamate (R00260, EC 5.1.1.3). Catalysed by glutamate racemase: QHG49_31105.
  LL-2,6-Diaminoheptanedioate <=> meso-2,6-Diaminoheptanedioate (R02735, EC 5.1.1.7). Catalysed by diaminopimelate epimerase: dapF (QHG49_09740).
  meso-2,6-Diaminoheptanedioate => L-Lysine. meso-2,6-Diaminoheptanedioate <=> L-Lysine + CO2 (R00451, EC 4.1.1.20). Catalysed by diaminopimelate decarboxylase: lysA (QHG49_11870).

This pathway is D-Amino acid metabolism - Streptomyces sp. WP-1.
KEGG pathway strw00470
Class: Metabolism > Metabolism of other amino acids
